AGORA2 Clostridium clostridioforme 90A3: Unassigned
Organism: Clostridium clostridioforme 90A3
4 reactions and 9 genes.

1. Oxaloacetate Decarboxylase, EC 1.1.1.38, 1.1.1.40, 4.1.1.-, 4.1.1.3
   H+ + Oxaloacetate → CO2 + Pyruvate  (cytosol)
   Genes: HMPREF1088_RS03165 or (HMPREF1088_RS10065 or HMPREF1088_RS03170)

2. ATP:(R)-Glycerate 3-Phosphotransferase Ec:2.7.1.31
   ATP + D-glycerate → 3-Phospho-D-glycerate + ADP + H+  (cytosol)
   Genes: (HMPREF1088_RS02415 or WP_002586067.1 or HMPREF1088_RS02235 or WP_002586035.1) or HMPREF1088_RS12990

3. Isocitrate:NADP+ Oxidoreductase (Decarboxylating) Ec:1.1.1.42
   Isocitrate + NADP+ ⇌ oxalatosuccinate(3-) + H+ + NADPH  (cytosol)
   Genes: HMPREF1088_RS06885

4. Oxalosuccinate:NADP+ Oxidoreductase (Decarboxylating) Ec:1.1.1.42
   oxalatosuccinate(3-) + H+ → 2-Oxoglutarate + CO2  (cytosol)
   Genes: HMPREF1088_RS06885

Genes: HMPREF1088_RS03165, HMPREF1088_RS10065, HMPREF1088_RS03170, HMPREF1088_RS06885, HMPREF1088_RS02415, WP_002586067.1, HMPREF1088_RS02235, WP_002586035.1, HMPREF1088_RS12990